One subsystem of SRR9220133.asm1 (Gibbons-Lab/2021_microbiome_course_data), a genome-scale metabolic model of an organism or community that the file does not name: 7 reactions and 6 genes.
The model file names no subsystems; reactions are grouped by the subsystem or pathway that their identifiers have in BiGG, VMH, KEGG or MetaCyc, so a group may be only a fragment of its pathway.

reaction | equation | compartment | EC | gene rule | PMID
Fatty acid  CoA ligase  hexadecanoate | ATP + CoA + Hexadecanoate (n-C16:0) → AMP + Palmitoyl-CoA (n-C16:0CoA) + Diphosphate | cytosol | 6.2.1.3 | k141_139_10 or k141_150_50 or k141_154_96 or k141_68_14 or k141_82_107 | -
Fatty acid  CoA ligase  hexadecenoate | ATP + CoA + Hexadecenoate (n-C16:1) → AMP + Hexadecenoyl-CoA (n-C16:1CoA) + Diphosphate | cytosol | - | k141_150_50 or k141_154_96 or k141_68_14 or k141_82_107 | -
Fatty acid  CoA ligase  octadecanoate | ATP + CoA + Octadecanoate (n-C18:0) → AMP + Diphosphate + Stearoyl-CoA (n-C18:0CoA) | cytosol | 6.2.1.3 | k141_150_50 or k141_154_96 or k141_82_107 | -
Fatty acid  CoA ligase  octadecenoate | ATP + CoA + Octadecenoate (n-C18:1) → AMP + Octadecenoyl-CoA (n-C18:1CoA) + Diphosphate | cytosol | - | k141_139_10 or k141_144_65 or k141_150_50 or k141_154_96 or k141_68_14 or k141_82_107 | -
Fatty-acid--CoA ligase | ATP + CoA + Vaccenic acid → AMP + Diphosphate + Vaccenyl coenzyme A | cytosol | - | k141_154_96 | -
Linoleic acid:CoA ligase (AMP-forming) | ATP + CoA + Linoleic acid (all cis C18:2) n-6 → AMP + Linoleic coenzyme A + Diphosphate | cytosol | 6.2.1.3 | k141_150_50 or k141_154_96 or k141_82_107 | -
Fatty-acid--CoA ligase (octanoate) | ATP + CoA + Octanoate (n-C8:0) → AMP + Octanoyl-CoA (n-C8:0CoA) + Diphosphate | cytosol | 6.2.1.3 | k141_139_10 or k141_150_50 or k141_154_96 or k141_82_107 | -

Genes: k141_139_10, k141_150_50, k141_154_96, k141_68_14, k141_82_107, k141_144_65

Subsystem: Fatty acid activation